AGORA2 Actinomyces sp ICM39: Alanine and aspartate metabolism
Organism: Actinomyces sp ICM39
6 reactions and 5 genes.

1. Alanine Racemase (ALAR), EC 5.1.1.1
   L-alanine ⇌ D-alanine  (cytosol)
   Genes: HMPREF1137_RS07590
   Rhea 20252; KEGG R00401; MetaNetX MNXR95693

2. D-alanine--D-alanine ligase (EC 6.3.2.4) (ALAALA)
   2 D-alanine + ATP → ADP + D-Alanyl-D-alanine + H+ + phosphate  (cytosol)
   MetaNetX MNXR614

3. Argininosuccinate Synthase (ARGSS), EC 6.3.4.5
   L-aspartate + ATP + L-citrulline → AMP + N(omega)-(L-Arginino)succinate + H+ + Diphosphate  (cytosol)
   Genes: HMPREF1137_RS03150
   Rhea 10935; KEGG R01954; MetaNetX MNXR95949

4. Argininosuccinate Lyase (ARGSL), EC 4.3.2.1
   N(omega)-(L-Arginino)succinate ⇌ L-arginine + Fumarate  (cytosol)
   Genes: HMPREF1137_RS03160
   Rhea 24023; KEGG R01086; MetaNetX MNXR95948

5. L-aspartase (ASPT), EC 4.3.1.1
   L-aspartate → Fumarate + Ammonium  (cytosol)
   Genes: HMPREF1137_RS03050
   Rhea 16604; KEGG R00490; MetaNetX MNXR96099

6. Aspartate Transaminase (ASPTA), EC 2.6.1.1
   2-Oxoglutarate + L-aspartate ⇌ L-glutamate + Oxaloacetate  (cytosol)
   Genes: HMPREF1137_RS00485
   Rhea 21827; KEGG R00355; MetaNetX MNXR96079